A KEGG organism pathway
Organism: Tsukamurella tyrosinosolvens (Prokaryotes > Bacteria > Actinomycetota > Tsukamurella) (part 4 of 9)
Genes are placed on KEGG's reference pathway by orthology. The organism may not use every step.

Reaction sequence 51:
(13) Ultra-long-chain mono-unsaturated 3-oxo-fatty acyl-[acyl-carrier protein] <=> Ultra-long-chain mono-unsaturated (3R)-3-hydroxyacyl-[acyl-carrier protein]. Ultra-long-chain mono-unsaturated (3R)-3-hydroxyacyl-[acyl-carrier protein] + NADP+ <=> Ultra-long-chain mono-unsaturated 3-oxo-fatty acyl-[acyl-carrier protein] + NADPH + H+ (R13267, EC 1.1.1.-). Catalysed by meromycolic acid 3-oxoacyl-[acyl-carrier protein] reductase: ASU32_11305.
(14) Ultra-long-chain mono-unsaturated (3R)-3-hydroxyacyl-[acyl-carrier protein] <=> Ultra-long-chain mono-unsaturated trans-2-enoyl-[acyl-carrier protein]. Ultra-long-chain mono-unsaturated (3R)-3-hydroxyacyl-[acyl-carrier protein] <=> Ultra-long-chain mono-unsaturated trans-2-enoyl-[acyl-carrier protein] + H2O (R13268, EC 4.2.1.-). Catalysed by meromycolic acid (3R)-3-hydroxyacyl-[acyl-carrier protein] dehydratase HadB: ASU32_03805.
(15) Ultra-long-chain mono-unsaturated trans-2-enoyl-[acyl-carrier protein] <=> Ultra-long-chain mono-unsaturated acyl-[acyl-carrier protein]. Ultra-long-chain mono-unsaturated acyl-[acyl-carrier protein] + NAD+ <=> Ultra-long-chain mono-unsaturated trans-2-enoyl-[acyl-carrier protein] + NADH + H+ (R13269, EC 1.3.1.118). Catalysed by meromycolic acid enoyl-[acyl-carrier protein] reductase: ASU32_11310.

Reaction sequence 52:
(1) Uroporphyrinogen III <=> Precorrin 2. Reaction R03194 (ASU32_09230, ASU32_03425), as in step 6 of reaction sequence 14.
(2) Precorrin 2 <=> Precorrin 3A. S-Adenosyl-L-methionine + Precorrin 2 <=> S-Adenosyl-L-homocysteine + Precorrin 3A + H+ (R03948, EC 2.1.1.130). Catalysed by precorrin-2 C20-methyltransferase / precorrin-3B C17-methyltransferase: ASU32_11920.
(3) Precorrin 3A <=> Precorrin 3B. Precorrin 3A + Oxygen + NADH + H+ <=> Precorrin 3B + NAD+ + H2O (R05217, EC 1.14.13.83). Catalysed by precorrin-3B synthase: ASU32_11930.
(4) Precorrin 3B <=> Precorrin 4. S-Adenosyl-L-methionine + Precorrin 3B <=> S-Adenosyl-L-homocysteine + Precorrin 4 (R05180, EC 2.1.1.131). Catalysed by precorrin-2 C20-methyltransferase / precorrin-3B C17-methyltransferase: ASU32_11920.
(5) Precorrin 4 <=> Precorrin 5. S-Adenosyl-L-methionine + Precorrin 4 <=> S-Adenosyl-L-homocysteine + Precorrin 5 (R05181, EC 2.1.1.133). Catalysed by precorrin-4/cobalt-precorrin-4 C11-methyltransferase: ASU32_11875.
(6) Precorrin 5 <=> Precorrin 6X. Precorrin 6X + Acetate + S-Adenosyl-L-homocysteine <=> Precorrin 5 + S-Adenosyl-L-methionine + H2O (R05219, EC 2.1.1.152). Catalysed by precorrin-6A synthase: ASU32_04675.
(7) Precorrin 6X <=> Precorrin 6Y. Precorrin 6Y + NADP+ <=> Precorrin 6X + NADPH + H+ (R05150, EC 1.3.1.54). Catalysed by precorrin-6A/cobalt-precorrin-6A reductase: ASU32_11880.
(8) Precorrin 6Y <=> Precorrin 8X. 2 S-Adenosyl-L-methionine + Precorrin 6Y <=> 2 S-Adenosyl-L-homocysteine + Precorrin 8X + CO2 (R05149, EC 2.1.1.132). Catalysed by precorrin-6B C5,15-methyltransferase / cobalt-precorrin-6B C5,C15-methyltransferase: ASU32_11870.
(9) Precorrin 8X <=> Hydrogenobyrinate (R05177, EC 5.4.99.61). Catalysed by precorrin-8X/cobalt-precorrin-8 methylmutase: cobH (ASU32_11925).
(10) Hydrogenobyrinate <=> Hydrogenobyrinate a,c diamide. Hydrogenobyrinate + 2 L-Glutamine + 2 ATP + 2 H2O <=> Hydrogenobyrinate a,c diamide + 2 Orthophosphate + 2 L-Glutamate + 2 ADP (R05224, EC 6.3.5.9). Catalysed by cobyrinic acid a,c-diamide synthase: ASU32_09220.
(11) Hydrogenobyrinate a,c diamide <=> Cob(II)yrinate a,c diamide. Hydrogenobyrinate a,c diamide + Cobalt ion + ATP + H2O <=> Cob(II)yrinate a,c diamide + Orthophosphate + ADP + H+ (R05227, EC 6.6.1.2). Catalysed by cobaltochelatase CobN: ASU32_11970.

Reaction sequence 53 (genes listed for only part of it):
(1) L-Glutamate <=> L-Glutamyl-tRNA(Glu). tRNA(Glu) + L-Glutamate + ATP <=> L-Glutamyl-tRNA(Glu) + Diphosphate + AMP (R05578, EC 6.1.1.17). Catalysed by glutamyl-tRNA synthetase: ASU32_15945, ASU32_22815.
(2) L-Glutamyl-tRNA(Glu) <=> (S)-4-Amino-5-oxopentanoate. Reaction R04109 (ASU32_03415), as in step 1 of reaction sequence 12.
(3) (S)-4-Amino-5-oxopentanoate <=> 5-Aminolevulinate. Reaction R02272 (ASU32_00735, ASU32_03550), as in step 2 of reaction sequence 12.
(4) 5-Aminolevulinate <=> Porphobilinogen. Reaction R00036 (ASU32_03430), as in step 3 of reaction sequence 12.
(5) Porphobilinogen <=> Hydroxymethylbilane. Reaction R00084 (ASU32_03420), as in step 4 of reaction sequence 12.
(6) Hydroxymethylbilane <=> Uroporphyrinogen III. Reaction R03165 (ASU32_07810, ASU32_03425), as in step 5 of reaction sequence 12.
(7) Uroporphyrinogen III <=> Coproporphyrinogen III. Reaction R03197 (ASU32_10155), as in step 6 of reaction sequence 12.
(8) Coproporphyrinogen III <=> Protoporphyrinogen IX. Reaction R03220 or R06895. No gene is listed for this step.
(9) Protoporphyrinogen IX <=> Protoporphyrin. Protoporphyrinogen IX + 3 Oxygen <=> Protoporphyrin + 3 Hydrogen peroxide (R03222, EC 1.3.3.4). Catalysed by protoporphyrinogen/coproporphyrinogen III oxidase: ASU32_10160.
(10) Protoporphyrin <=> Heme. Protoporphyrin + Fe2+ <=> Heme + 2 H+ (R00310, EC 4.98.1.1). Catalysed by protoporphyrin/coproporphyrin ferrochelatase: ASU32_11315.

Reaction sequence 54:
(1) Phenylacetic acid <=> Phenylacetyl-CoA. ATP + Phenylacetic acid + CoA <=> AMP + Diphosphate + Phenylacetyl-CoA (R02539, EC 6.2.1.30). Catalysed by phenylacetate-CoA ligase: ASU32_07665.
(2) Phenylacetyl-CoA <=> 2-(1,2-Epoxy-1,2-dihydrophenyl)acetyl-CoA. Phenylacetyl-CoA + Oxygen + NADPH + H+ <=> 2-(1,2-Epoxy-1,2-dihydrophenyl)acetyl-CoA + H2O + NADP+ (R09838, EC 1.14.13.149). Catalysed by ring-1,2-phenylacetyl-CoA epoxidase subunit PaaA: ASU32_07690; ring-1,2-phenylacetyl-CoA epoxidase subunit PaaB: ASU32_07685; ring-1,2-phenylacetyl-CoA epoxidase subunit PaaC: ASU32_07680; ring-1,2-phenylacetyl-CoA epoxidase subunit PaaD: ASU32_07675; ring-1,2-phenylacetyl-CoA epoxidase subunit PaaE: ASU32_07670.
(3) 2-(1,2-Epoxy-1,2-dihydrophenyl)acetyl-CoA <=> 2-Oxepin-2(3H)-ylideneacetyl-CoA (R09837, EC 5.3.3.18). Catalysed by 2-(1,2-epoxy-1,2-dihydrophenyl)acetyl-CoA isomerase: ASU32_07695.
(4) 2-Oxepin-2(3H)-ylideneacetyl-CoA <=> 3-Oxo-5,6-dehydrosuberyl-CoA semialdehyde. 2-Oxepin-2(3H)-ylideneacetyl-CoA + H2O <=> 3-Oxo-5,6-dehydrosuberyl-CoA semialdehyde (R09836, EC 3.3.2.12). Catalysed by oxepin-CoA hydrolase / 3-oxo-5,6-dehydrosuberyl-CoA semialdehyde dehydrogenase: ASU32_07715.
(5) 3-Oxo-5,6-dehydrosuberyl-CoA semialdehyde <=> 3-Oxo-5,6-dehydrosuberyl-CoA. 3-Oxo-5,6-dehydrosuberyl-CoA semialdehyde + NADP+ + H2O <=> 3-Oxo-5,6-dehydrosuberyl-CoA + NADPH + H+ (R09820, EC 1.2.1.91). Catalysed by oxepin-CoA hydrolase / 3-oxo-5,6-dehydrosuberyl-CoA semialdehyde dehydrogenase: ASU32_07715.
(6) 3-Oxo-5,6-dehydrosuberyl-CoA <=> 5-Carboxy-2-pentenoyl-CoA. 3-Oxo-5,6-dehydrosuberyl-CoA + CoA <=> 5-Carboxy-2-pentenoyl-CoA + Acetyl-CoA (R09839, EC 2.3.1.223). Catalysed by 2-(1,2-epoxy-1,2-dihydrophenyl)acetyl-CoA isomerase: ASU32_07695.
(7) 5-Carboxy-2-pentenoyl-CoA <=> (3S)-3-Hydroxyadipyl-CoA. 5-Carboxy-2-pentenoyl-CoA + H2O <=> (3S)-3-Hydroxyadipyl-CoA (R06942, EC 4.2.1.17). Catalysed by enoyl-CoA hydratase: ASU32_16600; 3-hydroxyacyl-CoA dehydrogenase / enoyl-CoA hydratase / 3-hydroxybutyryl-CoA epimerase: ASU32_01915, ASU32_23720.
(8) (3S)-3-Hydroxyadipyl-CoA <=> 3-Oxoadipyl-CoA. (3S)-3-Hydroxyadipyl-CoA + NAD+ <=> 3-Oxoadipyl-CoA + NADH + H+ (R06941, EC 1.1.1.157, 1.1.1.35). Catalysed by 3-hydroxybutyryl-CoA dehydrogenase: ASU32_07700, ASU32_12220, ASU32_20930; 3-hydroxyacyl-CoA dehydrogenase / enoyl-CoA hydratase / 3-hydroxybutyryl-CoA epimerase: ASU32_01915, ASU32_23720.
(9) 3-Oxoadipyl-CoA <=> Succinyl-CoA. Succinyl-CoA + Acetyl-CoA <=> CoA + 3-Oxoadipyl-CoA (R00829, EC 2.3.1.16). Catalysed by acetyl-CoA acyltransferase: ASU32_21785, ASU32_21835, ASU32_09160, ASU32_23230.

Reaction sequence 55 (genes listed for only part of it):
(1) GTP <=> 2,5-Diamino-6-(5-phospho-D-ribosylamino)pyrimidin-4(3H)-one. GTP + 4 H2O <=> Formate + 2,5-Diamino-6-(5-phospho-D-ribosylamino)pyrimidin-4(3H)-one + 2 Orthophosphate (R00425, EC 3.5.4.25). Catalysed by 3,4-dihydroxy 2-butanone 4-phosphate synthase / GTP cyclohydrolase II: ASU32_14150, ASU32_18855.
(2) 2,5-Diamino-6-(5-phospho-D-ribosylamino)pyrimidin-4(3H)-one <=> 5-Amino-6-(5'-phosphoribosylamino)uracil. 2,5-Diamino-6-(5-phospho-D-ribosylamino)pyrimidin-4(3H)-one + H2O <=> 5-Amino-6-(5'-phosphoribosylamino)uracil + Ammonia (R03459, EC 3.5.4.26). Catalysed by diaminohydroxyphosphoribosylaminopyrimidine deaminase / 5-amino-6-(5-phosphoribosylamino)uracil reductase: ASU32_14160.
(3) 5-Amino-6-(5'-phosphoribosylamino)uracil <=> 5-Amino-6-(5'-phospho-D-ribitylamino)uracil. 5-Amino-6-(5'-phospho-D-ribitylamino)uracil + NADP+ <=> 5-Amino-6-(5'-phosphoribosylamino)uracil + NADPH + H+ (R03458, EC 1.1.1.193). Catalysed by diaminohydroxyphosphoribosylaminopyrimidine deaminase / 5-amino-6-(5-phosphoribosylamino)uracil reductase: ASU32_14160.
(4) 5-Amino-6-(5'-phospho-D-ribitylamino)uracil <=> 5-Amino-6-(1-D-ribitylamino)uracil. Reaction R07280. No gene is listed for this step.
(5) New starting compound: D-Ribulose 5-phosphate <=> L-3,4-Dihydroxybutan-2-one 4-phosphate. D-Ribulose 5-phosphate <=> L-3,4-Dihydroxybutan-2-one 4-phosphate + Formate (R07281, EC 4.1.99.12). Catalysed by 3,4-dihydroxy 2-butanone 4-phosphate synthase / GTP cyclohydrolase II: ASU32_14150, ASU32_18855.
(6) 5-Amino-6-(1-D-ribitylamino)uracil + L-3,4-Dihydroxybutan-2-one 4-phosphate <=> 6,7-Dimethyl-8-(D-ribityl)lumazine. 5-Amino-6-(1-D-ribitylamino)uracil + L-3,4-Dihydroxybutan-2-one 4-phosphate <=> 6,7-Dimethyl-8-(D-ribityl)lumazine + 2 H2O + Orthophosphate (R04457, EC 2.5.1.78). Catalysed by 6,7-dimethyl-8-ribityllumazine synthase: ASU32_14140, ASU32_14145.
(7) 6,7-Dimethyl-8-(D-ribityl)lumazine <=> Riboflavin. 2 6,7-Dimethyl-8-(D-ribityl)lumazine <=> Riboflavin + 5-Amino-6-(1-D-ribitylamino)uracil (R00066, EC 2.5.1.9). Catalysed by riboflavin synthase: ASU32_14155.
(8) Riboflavin <=> FMN. ATP + Riboflavin <=> ADP + FMN (R00549, EC 2.7.1.26). Catalysed by riboflavin kinase / FMN adenylyltransferase: ASU32_09400.
(9) FMN <=> FAD. ATP + FMN <=> Diphosphate + FAD (R00161, EC 2.7.7.2). Catalysed by riboflavin kinase / FMN adenylyltransferase: ASU32_09400.

Reaction sequence 56 (genes listed for only part of it):
(1) Chorismate <=> Isochorismate (R01717, EC 5.4.4.2). Catalysed by isochorismate synthase: ASU32_21035.
(2) Isochorismate <=> 2-Succinyl-5-enolpyruvyl-6-hydroxy-3-cyclohexene-1-carboxylate. Isochorismate + 2-Oxoglutarate <=> 2-Succinyl-5-enolpyruvyl-6-hydroxy-3-cyclohexene-1-carboxylate + CO2 (R08165, EC 2.2.1.9). Catalysed by 2-succinyl-5-enolpyruvyl-6-hydroxy-3-cyclohexene-1-carboxylate synthase: ASU32_03740.
(3) 2-Succinyl-5-enolpyruvyl-6-hydroxy-3-cyclohexene-1-carboxylate <=> (1R,6R)-6-Hydroxy-2-succinylcyclohexa-2,4-diene-1-carboxylate. Reaction R08166. No gene is listed for this step.
(4) (1R,6R)-6-Hydroxy-2-succinylcyclohexa-2,4-diene-1-carboxylate <=> 2-Succinylbenzoate. 2-Succinylbenzoate + H2O <=> (1R,6R)-6-Hydroxy-2-succinylcyclohexa-2,4-diene-1-carboxylate (R04031, EC 4.2.1.113). Catalysed by o-succinylbenzoate synthase: ASU32_03685.
(5) 2-Succinylbenzoate <=> 2-Succinylbenzoyl-CoA. ATP + 2-Succinylbenzoate + CoA <=> AMP + Diphosphate + 2-Succinylbenzoyl-CoA (R04030, EC 6.2.1.26). Catalysed by o-succinylbenzoate---CoA ligase: ASU32_03620.
(6) 2-Succinylbenzoyl-CoA <=> 1,4-Dihydroxy-2-naphthoyl-CoA. 2-Succinylbenzoyl-CoA <=> 1,4-Dihydroxy-2-naphthoyl-CoA + H2O (R07263, EC 4.1.3.36). Catalysed by naphthoate synthase: ASU32_03680.
(7) 1,4-Dihydroxy-2-naphthoyl-CoA <=> 1,4-Dihydroxy-2-naphthoate. 1,4-Dihydroxy-2-naphthoyl-CoA + H2O <=> 1,4-Dihydroxy-2-naphthoate + CoA (R07262, EC 3.1.2.28). Catalysed by 1,4-dihydroxy-2-naphthoyl-CoA hydrolase: ASU32_12555.
(8) 1,4-Dihydroxy-2-naphthoate + all-trans-Polyprenyl diphosphate <=> Demethylmenaquinol. all-trans-Polyprenyl diphosphate + 1,4-Dihydroxy-2-naphthoate <=> Demethylmenaquinol + Diphosphate + CO2 (R10757, EC 2.5.1.74). Catalysed by 1,4-dihydroxy-2-naphthoate polyprenyltransferase: ASU32_03605.
(9) Demethylmenaquinol <=> Menaquinol. Demethylmenaquinol + S-Adenosyl-L-methionine <=> Menaquinol + S-Adenosyl-L-homocysteine (R09736, EC 2.1.1.163). Catalysed by demethylmenaquinone methyltransferase / 2-methoxy-6-polyprenyl-1,4-benzoquinol methylase: ASU32_03755.

Reaction sequence 57 (genes listed for only part of it):
(1) L-Aspartate <=> 4-Phospho-L-aspartate. Reaction R00480 (ASU32_22515), as in step 1 of reaction sequence 10.
(2) 4-Phospho-L-aspartate <=> L-Aspartate 4-semialdehyde. Reaction R02291 (ASU32_22510), as in step 2 of reaction sequence 10.
(3) L-Aspartate 4-semialdehyde <=> L-Homoserine. Reaction R01773 (ASU32_06945), as in step 3 of reaction sequence 17. Alternatively: Reaction R01775 (ASU32_06945), as in step 3 of reaction sequence 17.
(4) L-Homoserine <=> O-Succinyl-L-homoserine. Succinyl-CoA + L-Homoserine <=> CoA + O-Succinyl-L-homoserine (R01777, EC 2.3.1.46). Catalysed by homoserine O-acetyltransferase/O-succinyltransferase: ASU32_18325, ASU32_20235; homoserine O-succinyltransferase/O-acetyltransferase: ASU32_08000.
(5) O-Succinyl-L-homoserine <=> L-Cystathionine. O-Succinyl-L-homoserine + L-Cysteine <=> L-Cystathionine + Succinate (R03260, EC 2.5.1.48). Catalysed by cystathionine gamma-synthase: ASU32_05750.
(6) From the product of step 3: L-Homoserine <=> O-Phospho-L-homoserine. Reaction R01771 (ASU32_06955), as in step 4 of reaction sequence 17.
(7) O-Phospho-L-homoserine <=> L-Cystathionine. Reaction R13363. No gene is listed for this step.
(8) L-Cystathionine <=> L-Homocysteine. Reaction R01286. No gene is listed for this step.
(9) L-Homocysteine <=> L-Methionine. 5-Methyltetrahydrofolate + L-Homocysteine <=> Tetrahydrofolate + L-Methionine (R00946, EC 2.1.1.13). Catalysed by 5-methyltetrahydrofolate--homocysteine methyltransferase: ASU32_11695.

Reaction sequence 58 (genes listed for only part of it):
(1) D-Glyceraldehyde 3-phosphate + Pyruvate <=> 1-Deoxy-D-xylulose 5-phosphate. Pyruvate + D-Glyceraldehyde 3-phosphate <=> 1-Deoxy-D-xylulose 5-phosphate + CO2 (R05636, EC 2.2.1.7). Catalysed by 1-deoxy-D-xylulose-5-phosphate synthase: ASU32_10140.
(2) 1-Deoxy-D-xylulose 5-phosphate <=> 2-C-Methyl-D-erythritol 4-phosphate. 2-C-Methyl-D-erythritol 4-phosphate + NADP+ <=> 1-Deoxy-D-xylulose 5-phosphate + NADPH + H+ (R05688, EC 1.1.1.267). Catalysed by 1-deoxy-D-xylulose-5-phosphate reductoisomerase: ASU32_09110.
(3) 2-C-Methyl-D-erythritol 4-phosphate <=> 4-(Cytidine 5'-diphospho)-2-C-methyl-D-erythritol. 2-C-Methyl-D-erythritol 4-phosphate + CTP <=> 4-(Cytidine 5'-diphospho)-2-C-methyl-D-erythritol + Diphosphate (R05633, EC 2.7.7.60). Catalysed by 2-C-methyl-D-erythritol 4-phosphate cytidylyltransferase: ASU32_03110.
(4) 4-(Cytidine 5'-diphospho)-2-C-methyl-D-erythritol <=> 2-Phospho-4-(cytidine 5'-diphospho)-2-C-methyl-D-erythritol. 4-(Cytidine 5'-diphospho)-2-C-methyl-D-erythritol + ATP <=> 2-Phospho-4-(cytidine 5'-diphospho)-2-C-methyl-D-erythritol + ADP (R05634, EC 2.7.1.148). Catalysed by 4-diphosphocytidyl-2-C-methyl-D-erythritol kinase: ASU32_05345.
(5) 2-Phospho-4-(cytidine 5'-diphospho)-2-C-methyl-D-erythritol <=> 2-C-Methyl-D-erythritol 2,4-cyclodiphosphate. 2-Phospho-4-(cytidine 5'-diphospho)-2-C-methyl-D-erythritol <=> 2-C-Methyl-D-erythritol 2,4-cyclodiphosphate + CMP (R05637, EC 4.6.1.12). Catalysed by 2-C-methyl-D-erythritol 2,4-cyclodiphosphate synthase: ASU32_03115.
(6) 2-C-Methyl-D-erythritol 2,4-cyclodiphosphate <=> 1-Hydroxy-2-methyl-2-butenyl 4-diphosphate. 2-C-Methyl-D-erythritol 2,4-cyclodiphosphate + 2 Reduced ferredoxin <=> 1-Hydroxy-2-methyl-2-butenyl 4-diphosphate + H2O + 2 Oxidized ferredoxin (R08689, EC 1.17.7.1). Catalysed by (E)-4-hydroxy-3-methylbut-2-enyl-diphosphate synthase: ASU32_09120. Alternatively: 1-Hydroxy-2-methyl-2-butenyl 4-diphosphate + H2O + Oxidized flavodoxin <=> 2-C-Methyl-D-erythritol 2,4-cyclodiphosphate + Reduced flavodoxin (R10859, EC 1.17.7.3). Catalysed by (E)-4-hydroxy-3-methylbut-2-enyl-diphosphate synthase: ASU32_09120.
(7) 1-Hydroxy-2-methyl-2-butenyl 4-diphosphate <=> Isopentenyl diphosphate. 1-Hydroxy-2-methyl-2-butenyl 4-diphosphate + 2 Reduced ferredoxin + 2 H+ <=> Isopentenyl diphosphate + 2 Oxidized ferredoxin + H2O (R05884, EC 1.17.7.4). Catalysed by 4-hydroxy-3-methylbut-2-en-1-yl diphosphate reductase: ASU32_05980.
(8) Isopentenyl diphosphate <=> Dimethylallyl diphosphate. Reaction R01123. No gene is listed for this step.

Reaction sequence 59 (genes listed for only part of it):
(1) Acetyl-CoA <=> Pyruvate. Reaction R01196 or R10866. No gene is listed for this step.
(2) Pyruvate <=> Phosphoenolpyruvate. Reaction R00199 or R00206. No gene is listed for this step.
(3) Phosphoenolpyruvate <=> Oxaloacetate. Orthophosphate + Oxaloacetate <=> H2O + Phosphoenolpyruvate + CO2 (R00345, EC 4.1.1.31). Catalysed by phosphoenolpyruvate carboxylase: ASU32_13990.
- Alternative to steps 2-3: Pyruvate <=> Oxaloacetate. ATP + Pyruvate + HCO3- <=> ADP + Orthophosphate + Oxaloacetate (R00344, EC 6.4.1.1). Catalysed by pyruvate carboxylase: ASU32_18360.
(4) Oxaloacetate <=> (S)-Malate. Reaction R00342. No gene is listed for this step.
(5) (S)-Malate <=> Fumarate. Reaction R01082 (ASU32_05925, aspA), as in step 9 of reaction sequence 6.
(6) Fumarate <=> Succinate. Reaction R02164 (ASU32_18230, ASU32_18235, ASU32_18220, ASU32_18225), as in step 8 of reaction sequence 6.
(7) Succinate <=> Succinyl-CoA. Reaction R00405 (ASU32_04915, ASU32_04910), as in step 7 of reaction sequence 6.
(8) Succinyl-CoA <=> 2-Oxoglutarate. Reaction R01197. No gene is listed for this step.
(9) 2-Oxoglutarate <=> Isocitrate. Reaction R00267 (ASU32_12250), as in step 3 of reaction sequence 6.
(10) Isocitrate <=> cis-Aconitate. Reaction R01900 (ASU32_11275), as in step 2 of reaction sequence 6.
(11) cis-Aconitate <=> Citrate. Reaction R01325 (ASU32_11275), as in step 2 of reaction sequence 6.
(12) Citrate <=> (3S)-Citryl-CoA. Reaction R01322. No gene is listed for this step.
(13) (3S)-Citryl-CoA <=> Oxaloacetate + Acetyl-CoA. Reaction R00354. No gene is listed for this step.

Reaction sequence 60 (genes listed for only part of it):
(1) L-Lysine <=> 5-Aminopentanamide. L-Lysine + Oxygen <=> 5-Aminopentanamide + CO2 + H2O (R00449, EC 1.13.12.2). Catalysed by lysine 2-monooxygenase: ASU32_08035.
(2) 5-Aminopentanamide <=> 5-Aminopentanoate. 5-Aminopentanamide + H2O <=> 5-Aminopentanoate + Ammonia (R02273, EC 3.5.1.30). Catalysed by 5-aminopentanamidase: ASU32_08040.
(3) 5-Aminopentanoate <=> 5-Oxopentanoate. 5-Aminopentanoate + 2-Oxoglutarate <=> 5-Oxopentanoate + L-Glutamate (R02274, EC 2.6.1.48). Catalysed by 4-aminobutyrate aminotransferase / (S)-3-amino-2-methylpropionate transaminase / 5-aminovalerate transaminase: ASU32_00810.
(4) 5-Oxopentanoate <=> Glutarate. 5-Oxopentanoate + NAD+ + H2O <=> Glutarate + NADH + H+ (R02401, EC 1.2.1.20). Catalysed by succinate-semialdehyde dehydrogenase / glutarate-semialdehyde dehydrogenase: ASU32_00805, ASU32_01130, ASU32_04745, ASU32_17550, ASU32_19100, gabD2 (ASU32_21705), ASU32_23345.
(5) Glutarate + 2-Oxoglutarate <=> (S)-2-Hydroxyglutarate + Succinate. Reaction R12216. No gene is listed for this step.
(6) (S)-2-Hydroxyglutarate <=> 2-Oxoglutarate. Reaction R12217. No gene is listed for this step.
(7) From the product of step 4: Glutarate <=> Glutaryl-CoA. Reaction R13035. No gene is listed for this step.
(8) Glutaryl-CoA <=> Crotonoyl-CoA. Glutaryl-CoA + Electron-transferring flavoprotein <=> Crotonoyl-CoA + Reduced electron-transferring flavoprotein + CO2 (R02488, EC 1.3.8.6). Catalysed by glutaryl-CoA dehydrogenase: ASU32_07515, ASU32_17335.
(9) Crotonoyl-CoA <=> (S)-3-Hydroxybutanoyl-CoA. Reaction R03026 (ASU32_16600, ASU32_01915, ASU32_23720), as in step 26 of reaction sequence 2.
(10) (S)-3-Hydroxybutanoyl-CoA <=> Acetoacetyl-CoA. Reaction R01975 (ASU32_01915, ASU32_23720), as in step 27 of reaction sequence 2.
(11) Acetoacetyl-CoA <=> Acetyl-CoA. Reaction R00238 (ASU32_01910, ASU32_02320, ASU32_06500, ASU32_07140, ASU32_09970, ASU32_21750, ASU32_21785, ASU32_21835, ASU32_23715, ASU32_09160, ASU32_23230), as in step 28 of reaction sequence 2.

Reaction sequence 61 (genes listed for only part of it):
(1) L-Leucine <=> 4-Methyl-2-oxopentanoate. L-Leucine + 2-Oxoglutarate <=> 4-Methyl-2-oxopentanoate + L-Glutamate (R01090, EC 2.6.1.42). Catalysed by branched-chain amino acid aminotransferase: ASU32_14900.
(2) 4-Methyl-2-oxopentanoate + Enzyme N6-(lipoyl)lysine => [Dihydrolipoyllysine-residue (2-methylpropanoyl)transferase] S-(3-methylbutanoyl)dihydrolipoyllysine. 4-Methyl-2-oxopentanoate + Thiamin diphosphate <=> 3-Methyl-1-hydroxybutyl-ThPP + CO2 (R07601, EC 1.2.4.4). Catalysed by 2-oxoisovalerate dehydrogenase E1 component subunit alpha: ASU32_14205; 2-oxoisovalerate dehydrogenase E1 component subunit beta: ASU32_14210. Then: 3-Methyl-1-hydroxybutyl-ThPP + Enzyme N6-(lipoyl)lysine <=> [Dihydrolipoyllysine-residue (2-methylpropanoyl)transferase] S-(3-methylbutanoyl)dihydrolipoyllysine + Thiamin diphosphate (R07602, EC 1.2.4.4). Catalysed by 2-oxoisovalerate dehydrogenase E1 component subunit alpha: ASU32_14205; 2-oxoisovalerate dehydrogenase E1 component subunit beta: ASU32_14210.
(3) [Dihydrolipoyllysine-residue (2-methylpropanoyl)transferase] S-(3-methylbutanoyl)dihydrolipoyllysine <=> 3-Methylbutanoyl-CoA + Enzyme N6-(dihydrolipoyl)lysine. 3-Methylbutanoyl-CoA + Enzyme N6-(dihydrolipoyl)lysine <=> CoA + [Dihydrolipoyllysine-residue (2-methylpropanoyl)transferase] S-(3-methylbutanoyl)dihydrolipoyllysine (R04097, EC 2.3.1.168). Catalysed by 2-oxoisovalerate dehydrogenase E2 component (dihydrolipoyl transacylase): ASU32_14215.
(4) Enzyme N6-(dihydrolipoyl)lysine <=> Enzyme N6-(lipoyl)lysine. Reaction R07618 (ASU32_20960), as in step 6 of reaction sequence 6.
(5) From the product of step 3: 3-Methylbutanoyl-CoA <=> 3-Methylcrotonyl-CoA. 3-Methylbutanoyl-CoA + FAD <=> 3-Methylcrotonyl-CoA + FADH2 (R04095, EC 1.3.8.7). Catalysed by acyl-CoA dehydrogenase: ASU32_10010, ASU32_14745, ASU32_15775, ASU32_17225, ASU32_23370.
(6) 3-Methylcrotonyl-CoA <=> 3-Methylglutaconyl-CoA. ATP + 3-Methylcrotonyl-CoA + HCO3- <=> ADP + Orthophosphate + 3-Methylglutaconyl-CoA (R04138, EC 6.4.1.4). Catalysed by 3-methylcrotonyl-CoA carboxylase alpha subunit: ASU32_04850; 3-methylcrotonyl-CoA carboxylase beta subunit: ASU32_04845.
(7) 3-Methylglutaconyl-CoA <=> (S)-3-Hydroxy-3-methylglutaryl-CoA. Reaction R02085. No gene is listed for this step.
(8) (S)-3-Hydroxy-3-methylglutaryl-CoA <=> Acetoacetate. Reaction R01360. No gene is listed for this step.

Reaction sequence 62 (genes listed for only part of it):
(1) Cob(II)yrinate a,c diamide <=> Adenosyl cobyrinate a,c diamide. 2 ATP + 2 Cob(II)yrinate a,c diamide + [Reduced NADPH---hemoprotein reductase] <=> 2 Triphosphate + 2 Adenosyl cobyrinate a,c diamide + [Oxidized NADPH---hemoprotein reductase] (R12184, EC 2.5.1.17). Catalysed by cob(I)alamin adenosyltransferase: ASU32_07095; cob(I)alamin adenosyltransferase: ASU32_09215.
(2) Adenosyl cobyrinate a,c diamide <=> Adenosyl cobyrinate hexaamide. Adenosyl cobyrinate a,c diamide + 4 L-Glutamine + 4 ATP + 4 H2O <=> Adenosyl cobyrinate hexaamide + 4 L-Glutamate + 4 Orthophosphate + 4 ADP (R05225, EC 6.3.5.10). Catalysed by adenosylcobyric acid synthase: ASU32_09180.
(3) Adenosyl cobyrinate hexaamide <=> Adenosyl cobinamide. ATP + Adenosyl cobyrinate hexaamide + (R)-1-Aminopropan-2-ol <=> ADP + Orthophosphate + Adenosyl cobinamide (R07302, EC 6.3.1.10). Catalysed by adenosylcobinamide-phosphate synthase: ASU32_15130.
(4) Adenosyl cobinamide <=> Adenosyl cobinamide phosphate. Reaction R05221 or R06558. No gene is listed for this step.
- Alternative to steps 3-4: Adenosyl cobyrinate hexaamide <=> Adenosyl cobinamide phosphate. Adenosyl cobyrinate hexaamide + D-1-Aminopropan-2-ol O-phosphate + ATP <=> Adenosyl cobinamide phosphate + ADP + Orthophosphate (R06529, EC 6.3.1.10). Catalysed by adenosylcobinamide-phosphate synthase: ASU32_15130.
(5) Adenosyl cobinamide phosphate <=> Adenosine-GDP-cobinamide. Reaction R05222. No gene is listed for this step.
(6) New starting compound: Dimethylbenzimidazole <=> N1-(5-Phospho-alpha-D-ribosyl)-5,6-dimethylbenzimidazole. Nicotinate D-ribonucleotide + Dimethylbenzimidazole <=> Nicotinate + N1-(5-Phospho-alpha-D-ribosyl)-5,6-dimethylbenzimidazole + H+ (R04148, EC 2.4.2.21). Catalysed by nicotinate-nucleotide--dimethylbenzimidazole phosphoribosyltransferase: ASU32_14875.
(7) N1-(5-Phospho-alpha-D-ribosyl)-5,6-dimethylbenzimidazole <=> alpha-Ribazole. N1-(5-Phospho-alpha-D-ribosyl)-5,6-dimethylbenzimidazole + H2O <=> alpha-Ribazole + Orthophosphate (R04594, EC 3.1.3.73). Catalysed by alpha-ribazole phosphatase: ASU32_15100.
(8) Adenosine-GDP-cobinamide + alpha-Ribazole <=> Cobamide coenzyme. Cobamide coenzyme + GMP <=> Adenosine-GDP-cobinamide + alpha-Ribazole (R05223, EC 2.7.8.26). Catalysed by adenosylcobinamide-GDP ribazoletransferase: ASU32_14880.

Reaction sequence 63:
(1) Chorismate <=> Anthranilate. Chorismate + Ammonia <=> Anthranilate + Pyruvate + H2O (R00985, EC 4.1.3.27). Catalysed by anthranilate synthase component I: ASU32_11105. Alternatively: Chorismate + L-Glutamine <=> Anthranilate + Pyruvate + L-Glutamate (R00986, EC 4.1.3.27). Catalysed by anthranilate synthase component I: ASU32_11105.
(2) Anthranilate <=> N-(5-Phospho-D-ribosyl)anthranilate. N-(5-Phospho-D-ribosyl)anthranilate + Diphosphate <=> Anthranilate + 5-Phospho-alpha-D-ribose 1-diphosphate (R01073, EC 2.4.2.18). Catalysed by anthranilate phosphoribosyltransferase: ASU32_14790.
(3) N-(5-Phospho-D-ribosyl)anthranilate <=> 1-(2-Carboxyphenylamino)-1-deoxy-D-ribulose 5-phosphate (R03509, EC 5.3.1.24). Catalysed by phosphoribosylanthranilate isomerase: ASU32_22450; phosphoribosyl isomerase A: ASU32_11075.
(4) 1-(2-Carboxyphenylamino)-1-deoxy-D-ribulose 5-phosphate <=> Indoleglycerol phosphate. 1-(2-Carboxyphenylamino)-1-deoxy-D-ribulose 5-phosphate <=> Indoleglycerol phosphate + CO2 + H2O (R03508, EC 4.1.1.48). Catalysed by indole-3-glycerol phosphate synthase: ASU32_11115.
(5) Indoleglycerol phosphate <=> L-Tryptophan. L-Serine + Indoleglycerol phosphate <=> L-Tryptophan + D-Glyceraldehyde 3-phosphate + H2O (R02722, EC 4.2.1.20). Catalysed by tryptophan synthase alpha chain: ASU32_11160; tryptophan synthase beta chain: ASU32_11155; tryptophan synthase beta chain: ASU32_11480.

Reaction sequence 64:
(1) L-Glutamine <=> Carbamoyl phosphate. 2 ATP + L-Glutamine + HCO3- + H2O <=> 2 ADP + Orthophosphate + L-Glutamate + Carbamoyl phosphate (R00575, EC 6.3.5.5). Catalysed by carbamoyl-phosphate synthase large subunit: carB (ASU32_14285); carbamoyl-phosphate synthase small subunit: ASU32_14290.
(2) Carbamoyl phosphate <=> N-Carbamoyl-L-aspartate. Carbamoyl phosphate + L-Aspartate <=> Orthophosphate + N-Carbamoyl-L-aspartate (R01397, EC 2.1.3.2). Catalysed by aspartate carbamoyltransferase catalytic subunit: ASU32_14305.
(3) N-Carbamoyl-L-aspartate <=> (S)-Dihydroorotate. (S)-Dihydroorotate + H2O <=> N-Carbamoyl-L-aspartate (R01993, EC 3.5.2.3). Catalysed by dihydroorotase: pyrC (ASU32_14300).
(4) (S)-Dihydroorotate <=> Orotate. (S)-Dihydroorotate + Quinone <=> Orotate + Hydroquinone (R01868, EC 1.3.5.2). Catalysed by dihydroorotate dehydrogenase: ASU32_11605.
(5) Orotate + 5-Phospho-alpha-D-ribose 1-diphosphate <=> Orotidine 5'-phosphate. Orotidine 5'-phosphate + Diphosphate <=> Orotate + 5-Phospho-alpha-D-ribose 1-diphosphate (R01870, EC 2.4.2.10). Catalysed by orotate phosphoribosyltransferase: ASU32_02680.
(6) Orotidine 5'-phosphate <=> UMP. Orotidine 5'-phosphate <=> UMP + CO2 (R00965, EC 4.1.1.23). Catalysed by orotidine-5'-phosphate decarboxylase: ASU32_14280.

Reaction sequence 65 (genes listed for only part of it):
(1) Sulfur-carrier protein <=> Adenylyl-[sulfur-carrier protein]. Reaction R07459. No gene is listed for this step.
(2) Adenylyl-[sulfur-carrier protein] <=> Thiocarboxy-[sulfur-carrier protein]. Reaction R07461. No gene is listed for this step.
(3) New starting compound: Glycine <=> Iminoglycine. Glycine + Oxygen <=> Iminoglycine + Hydrogen peroxide (R07463, EC 1.4.3.19). Catalysed by glycine oxidase: ASU32_21380.
(4) 1-Deoxy-D-xylulose 5-phosphate + Iminoglycine + Thiocarboxy-[sulfur-carrier protein] <=> 2-[(2R,5Z)-2-Carboxy-4-methylthiazol-5(2H)-ylidene]ethyl phosphate. 1-Deoxy-D-xylulose 5-phosphate + Iminoglycine + Thiocarboxy-[sulfur-carrier protein] <=> 2-[(2R,5Z)-2-Carboxy-4-methylthiazol-5(2H)-ylidene]ethyl phosphate + Sulfur-carrier protein + 2 H2O (R10247, EC 2.8.1.10). Catalysed by thiazole synthase: thiG (ASU32_21370).

This pathway is Metabolic pathways - Tsukamurella tyrosinosolvens.
KEGG pathway tsm01100
